Cardiolipin Biosynthesis CL(20:5(5Z,8Z,11Z,14Z,17Z)/20:3(11Z,14Z,17Z)/18:1(9Z)/22:5(7Z,10Z,13Z,16Z,19Z)) (SMP0249024)

Organism: Homo sapiens
Category: Metabolite Pathway / Metabolic

Summary
Cardiolipin (CL) is an important component of the inner mitochondrial membrane where it constitutes about 20% of the total lipid composition. It is essential for the optimal function of numerous enzymes that are involved in mitochondrial energy metabolism (Wikipedia). Cardiolipin biosynthesis occurs mainly in the mitochondria, but there also exists an alternative synthesis route for CDP-diacylglycerol that takes place in the endoplasmic reticulum. This second route may supplement this pathway. All membrane-localized enzymes are coloured dark green in the image. First, dihydroxyacetone phosphate (or glycerone phosphate) from glycolysis is used by the cytosolic enzyme glycerol-3-phosphate dehydrogenase [NAD(+)] to synthesize sn-glycerol 3-phosphate. Second, the mitochondrial outer membrane enzyme glycerol-3-phosphate acyltransferase esterifies an acyl-group to the sn-1 position of sn-glycerol 3-phosphate to form 1-acyl-sn-glycerol 3-phosphate (lysophosphatidic acid or LPA). Third, the enzyme 1-acyl-sn-glycerol-3-phosphate acyltransferase converts LPA into phosphatidic acid (PA or 1,2-diacyl-sn-glycerol 3-phosphate) by esterifying an acyl-group to the sn-2 position of the glycerol backbone. PA is then transferred to the inner mitochondrial membrane to continue cardiolipin synthesis. Fourth, magnesium-dependent phosphatidate cytidylyltransferase catalyzes the conversion of PA into CDP-diacylglycerol. Fifth, CDP-diacylglycerol--glycerol-3-phosphate 3-phosphatidyltransferase synthesizes phosphatidylglycerophosphate (PGP). Sixth, phosphatidylglycerophosphatase and protein-tyrosine phosphatase dephosphorylates PGP to form phosphatidylglycerol (PG). Last, cardiolipin synthase catalyzes the synthesis of cardiolipin by transferring a phosphatidyl group from a second CDP-diacylglycerol to PG. It requires a divalent metal cation cofactor.

Reactions among these elements
1. Dihydroxyacetone phosphate + NADH => Glycerol 3-phosphate + NAD; catalyst: Glycerol-3-phosphate dehydrogenase [NAD(+)], cytoplasmic (GPD1)
2. Eicosapentaenoyl-CoA + Glycerol 3-phosphate => Coenzyme A + LysoPA(20:5(5Z,8Z,11Z,14Z,17Z)/0:0); catalyst: Glycerol-3-phosphate acyltransferase (GPAM)

Proteins
Glycerol-3-phosphate dehydrogenase [NAD(+)], cytoplasmic (GPD1, P21695); 1-Acyl-sn-glycerol-3-phosphate acyltransferase epsilon (AGPAT5, Q9NUQ2); Phosphatidate cytidylyltransferase 2 (CDS2, O95674); CDP-diacylglycerol--glycerol-3-phosphate 3-phosphatidyltransferase, mitochondrial (PGS1, Q32NB8); Phosphatidylglycerophosphatase and protein-tyrosine phosphatase 1 (PTPMT1, Q8WUK0); Cardiolipin synthase (CRLS1, Q9UJA2); Glycerol-3-phosphate acyltransferase

Genes in the diagram
GPAM

Metabolites
CDP-DG(18:1(9Z)/22:5(7Z,10Z,13Z,16Z,19Z)); Coenzyme A; Cytidine monophosphate; Cytidine triphosphate; Dihydroxyacetone phosphate; Eicosapentaenoyl-CoA; Eicosatrienoyl-CoA; Glycerol 3-phosphate; Hydrogen Ion; LysoPA(20:5(5Z,8Z,11Z,14Z,17Z)/0:0); NAD; NADH; PG(16:0/16:0); Phosphate; Pyrophosphate; Water

References
PMID 16678169, PMID 21173190, PMID 22409430, PMID 16460752, PMID 24549054, PMID 7772607, PMID 14702039, PMID 17974005